Transport, Outer Membrane in Escherichia coli str. K-12 substr. MG1655
Subsystem of eciML1515-basic (HanhanXioyoge/ECOMAP), a genome-scale metabolic model of Escherichia coli str. K-12 substr. MG1655. It holds 60 reactions and 27 genes.
The model file names no subsystems; reactions are grouped by the subsystem or pathway that their identifiers have in BiGG, VMH, KEGG or MetaCyc, so a group may be only a fragment of its pathway.

reaction | equation | compartment | EC | gene rule | PMID
1,4-alpha-D-glucan transport via diffusion (extracellular to periplasm) irreversible | 1,4-alpha-D-glucan [extracellular space] → 1,4-alpha-D-glucan [periplasm] | several | 2.4.1.161 | lamB | -
2-Deoxy-D-glucose transport via diffusion (extracellular) | 2 Deoxy D glucose [extracellular space] ⇌ 2 Deoxy D glucose [periplasm] | several | - | ompN or phoE or ompC or ompF | -
P-aminobenzoyl glutamate transport via diffusion (extracellular to periplasm) | 4-aminobenzoyl-glutamate [extracellular space] ⇌ 4-aminobenzoyl-glutamate [periplasm] | several | - | phoE or ompN or ompC or ompF | -
N-acetylneuraminate transport via diffusion (extracellular to periplasm) | N-Acetylneuraminate [extracellular space] ⇌ N-Acetylneuraminate [periplasm] | several | - | nanC or ompF or ompC | -
Adenosine transport via diffusion (extracellular to periplasm) | Adenosine [extracellular space] ⇌ Adenosine [periplasm] | several | - | tsx | -
Adenosylcobalimin transport via ton system (extermal) | Adenosylcobalamin [extracellular space] + H+ [periplasm] + 2.29889 prot_pool [cytosol] → Adenosylcobalamin [periplasm] + H+ [cytosol] | several | - | (tonB and exbD and exbB) and btuB | -
Aerobactin secretion (to extracellular) | Aerobactin minus Fe3 [periplasm] + H+ [periplasm] → Aerobactin minus Fe3 [extracellular space] + H+ [cytosol] | several | - | - | -
Aerobactin transport via ton system (extracellular) | Aerobactin [extracellular space] + H+ [periplasm] → Aerobactin [periplasm] + H+ [cytosol] | several | - | - | -
Cobinamide transport via ton system (extermal) | Cobinamide [extracellular space] + H+ [periplasm] + 2.29889 prot_pool [cytosol] → Cobinamide [periplasm] + H+ [cytosol] | several | - | (tonB and exbD and exbB) and btuB | -
Cob(1)alamin transport via ton system (extermal) | Cob(I)alamin [extracellular space] + H+ [periplasm] + 2.29889 prot_pool [cytosol] → Cob(I)alamin [periplasm] + H+ [cytosol] | several | - | (tonB and exbD and exbB) and btuB | -
Methane Transport(extracellular via diffusion) | Methane [extracellular space] ⇌ Methane [periplasm] | several | - | - | -
Chloramphenicol transport via TolC system | Chloramphenicol [periplasm] + H+ [periplasm] + 8.05071 prot_pool [cytosol] → Chloramphenicol [extracellular space] + H+ [cytosol] | several | - | (acrA and tolC and acrD) or (acrA and tolC and acrB) | -
Coprogen transport via ton system (extracellular) | Coprogen [extracellular space] + H+ [periplasm] + 3.32938 prot_pool [cytosol] → Coprogen [periplasm] + H+ [cytosol] | several | - | fhuE and (tonB and exbD and exbB) | -
Cesium transport via diffusion | Cesium ion [extracellular space] ⇌ Cesium ion [periplasm] | several | - | ompF or ompC or phoE or ompN | -
Copper transport out via proton antiport | Cu+ [cytosol] + H+ [extracellular space] + 2.36681 prot_pool [cytosol] → Cu+ [extracellular space] + H+ [cytosol] | several | - | cusC and cusB and cusF and cusA | -
Deoxyadenosine transport via diffusion (extracellular to periplasm) | Deoxyadenosine [extracellular space] ⇌ Deoxyadenosine [periplasm] | several | - | tsx | -
Deoxycytidine transport via diffusion (extracellular to periplasm) | Deoxycytidine [extracellular space] ⇌ Deoxycytidine [periplasm] | several | - | tsx | -
Fatty acid (dodecanoate) transport via facilitated irreversible diffusion (extracellular to periplasm) | Dodecanoate (n-C12:0) [extracellular space] → Dodecanoate (n-C12:0) [periplasm] | several | - | fadL | -
2,3-dihydroxypropane 1-sulfonate transport via diffusion | 2,3-Dihydroxypropane-1-sulfonate [extracellular space] ⇌ 2,3-Dihydroxypropane-1-sulfonate [periplasm] | several | - | ompL | -
Doxorubicin transport via TolC system | Doxorubicin [periplasm] + H+ [periplasm] + 8.05071 prot_pool [cytosol] → Doxorubicin [extracellular space] + H+ [cytosol] | several | - | (acrA and tolC and acrB) or (acrA and tolC and acrD) | -
Deoxyuridine transport via diffusion (extracellular to periplasm) | Deoxyuridine [extracellular space] ⇌ Deoxyuridine [periplasm] | several | - | tsx | -
FAD transport, outer membrane | FAD [periplasm] + 0.415833 prot_pool [cytosol] → FAD [extracellular space] | several | - | phoE or ompC or ompN or ompF | -
FAD transport, outer membrane (reversible) | FAD [extracellular space] + 0.415833 prot_pool [cytosol] → FAD [periplasm] | several | - | phoE or ompC or ompN or ompF | -
Ferric-dicitrate transport via ton system (extracellular) | Fe(III)dicitrate [extracellular space] + H+ [periplasm] + 3.37307 prot_pool [cytosol] → Fe(III)dicitrate [periplasm] + H+ [cytosol] | several | - | (tonB and exbD and exbB) and fecA | -
Ferric 2,3-dihydroxybenzoylserine transport via ton system (extracellular) | Ferric 2,3-dihydroxybenzoylserine [extracellular space] + H+ [periplasm] + 2.99228 prot_pool [cytosol] → Ferric 2,3-dihydroxybenzoylserine [periplasm] + H+ [cytosol] | several | - | ((tonB and exbD and exbB) and fiu) or ((tonB and exbD and exbB) and cirA) | -
Fe(III)hydroxamine transport via ton system (extracellular) | Fe(III)hydroxamate [extracellular space] + H+ [periplasm] + 3.33952 prot_pool [cytosol] → Fe(III)hydroxamate [periplasm] + H+ [cytosol] | several | - | (tonB and exbD and exbB) and fhuA | -
Ferrichrome transport via ton system (extracellular) | Ferrichrome [extracellular space] + H+ [periplasm] + 3.33952 prot_pool [cytosol] → Ferrichrome [periplasm] + H+ [cytosol] | several | - | (tonB and exbD and exbB) and fhuA | -
Fe-enterobactin transport via ton system (extracellular) | Fe-enterobactin [extracellular space] + H+ [periplasm] + 3.33872 prot_pool [cytosol] → Fe-enterobactin [periplasm] + H+ [cytosol] | several | - | fepA and (tonB and exbD and exbB) | -
Ferroxamine transport via ton system (extracellular) | Generic ferrioxamine-Fe-III [extracellular space] + H+ [periplasm] + 3.33952 prot_pool [cytosol] → Generic ferrioxamine-Fe-III [periplasm] + H+ [cytosol] | several | - | fhuA and (tonB and exbD and exbB) | -
Fusidic acid transport via TolC system | Fusidic acid [periplasm] + H+ [periplasm] + 8.05071 prot_pool [cytosol] → Fusidic acid [extracellular space] + H+ [cytosol] | several | - | (acrA and tolC and acrB) or (acrA and tolC and acrD) | -
Glucose transport via diffusion (extracellular to periplasm) | D-Glucose [extracellular space] ⇌ D-Glucose [periplasm] | several | - | phoE or ompF or ompN or ompC | -
Guanine transport via diffusion (extracellular to periplasm) | Guanine [extracellular space] ⇌ Guanine [periplasm] | several | - | tsx | -
Hexadecanoate transport via facilitated irreversible diffusion (extracellular to periplasm) | Hexadecanoate (n-C16:0) [extracellular space] → Hexadecanoate (n-C16:0) [periplasm] | several | - | fadL | -
Hexadecenoate transport via facilitated irreversible diffusion (extracellular to periplasm) | Hexadecenoate (n-C16:1) [extracellular space] → Hexadecenoate (n-C16:1) [periplasm] | several | - | fadL | -
Inosine transport via diffusion (extracellular to periplasm) | Inosine [extracellular space] ⇌ Inosine [periplasm] | several | - | tsx | -
Maltohexaose transport via diffusion (extracellular to periplasm) irreversible | Maltohexaose [extracellular space] → Maltohexaose [periplasm] | several | - | lamB | -
MaltopentaoseMaltotriose transport via diffusion (extracellular to periplasm) irreversible | Maltopentaose [extracellular space] → Maltopentaose [periplasm] | several | - | lamB | -
Maltotriose transport via diffusion (extracellular to periplasm) irreversible | Maltotriose [extracellular space] → Maltotriose [periplasm] | several | - | lamB | -
MaltotetraoseMaltotriose transport via diffusion (extracellular to periplasm) irreversible | Maltotetraose [extracellular space] → Maltotetraose [periplasm] | several | - | lamB | -
MaltoseMaltotriose transport via diffusion (extracellular to periplasm) irreversible | Maltose [extracellular space] → Maltose [periplasm] | several | - | lamB | -
Methylphosphonic acid transport via diffusion (extracellular to periplasm) | Methylphosphonic acid [extracellular space] ⇌ Methylphosphonic acid [periplasm] | several | - | ompF or phoE or ompC or ompN | -
1-O-methyl-Beta-D-glucuronate via diffusion (extracellular) | 1-O-methyl-Beta-D-glucuronate [extracellular space] ⇌ 1-O-methyl-Beta-D-glucuronate [periplasm] | several | - | ompN or phoE or ompC or ompF | -
Minocycline transport via TolC system | H+ [periplasm] + Minocycline [periplasm] + 8.05071 prot_pool [cytosol] → H+ [cytosol] + Minocycline [extracellular space] | several | - | (acrA and tolC and acrD) or (acrA and tolC and acrB) | -
Myo-inositol phosphate transport via diffusion (extracellular to periplasm) | Myo-Inositol hexakisphosphate [extracellular space] → Myo-Inositol hexakisphosphate [periplasm] | several | - | - | -
Octadecanoate transport via facilitated irreversible diffusion (extracellular to periplasm) | Octadecanoate (n-C18:0) [extracellular space] → Octadecanoate (n-C18:0) [periplasm] | several | - | fadL | -
Octadecenoate (n-C18:1) transport via facilitated irreversible diffusion (extracellular to periplasm) | Octadecenoate (n-C18:1) [extracellular space] → Octadecenoate (n-C18:1) [periplasm] | several | - | fadL | -
Protoheme transport irreversible out via diffusion (periplasm to extracellular) | Protoheme [periplasm] → Protoheme [extracellular space] | several | - | - | -
Sulphoquinovose transport via diffusion | Sulphoquinovose [extracellular space] ⇌ Sulphoquinovose [periplasm] | several | - | ompL | -
Tetradecanoate transport via facilitated irreversible diffusion (extracellular to periplasm) | Tetradecanoate (n-C14:0) [extracellular space] → Tetradecanoate (n-C14:0) [periplasm] | several | - | fadL | -
Tetradecenoate transport via facilitated irreversible diffusion (extracellular to periplasm) | Tetradecenoate (n-C14:1) [extracellular space] → Tetradecenoate (n-C14:1) [periplasm] | several | - | fadL | -
Tetracycline transport via TolC system | H+ [periplasm] + Tetracycline [periplasm] + 8.05071 prot_pool [cytosol] → H+ [cytosol] + Tetracycline [extracellular space] | several | - | (acrA and tolC and acrD) or (acrA and tolC and acrB) | -
Uridine transport via diffusion (extracellular to periplasm) | Uridine [extracellular space] ⇌ Uridine [periplasm] | several | - | tsx | -
Ai2 transport, outer membrane | (2R,4S)-2-methyl-2,3,3,4-tetrahydroxytetrahydrofuran [extracellular space] + 0.415833 prot_pool [cytosol] → (2R,4S)-2-methyl-2,3,3,4-tetrahydroxytetrahydrofuran [periplasm] | several | - | ompC or ompF or phoE or ompN | -
Ai2 transport, outer membrane (reversible) | (2R,4S)-2-methyl-2,3,3,4-tetrahydroxytetrahydrofuran [periplasm] + 0.415833 prot_pool [cytosol] → (2R,4S)-2-methyl-2,3,3,4-tetrahydroxytetrahydrofuran [extracellular space] | several | - | ompC or ompF or phoE or ompN | -
FMN transport, outer membrane | FMN [periplasm] + 0.415833 prot_pool [cytosol] → FMN [extracellular space] | several | - | ompF or phoE or ompC or ompN | -
FMN transport, outer membrane (reversible) | FMN [extracellular space] + 0.415833 prot_pool [cytosol] → FMN [periplasm] | several | - | ompF or phoE or ompC or ompN | -
Novobiocin transport via diffusion (extracellular to periplasm) | Novobiocin [extracellular space] ⇌ Novobiocin [periplasm] | several | - | - | -
Novobiocin transport via TolC system | H+ [periplasm] + Novobiocin [periplasm] + 8.05071 prot_pool [cytosol] → H+ [cytosol] + Novobiocin [extracellular space] | several | - | (acrA and tolC and acrD) or (acrA and tolC and acrB) | -
Rifampin transport via diffusion (extracellular to periplasm) | Rifampin [extracellular space] ⇌ Rifampin [periplasm] | several | - | - | -
Rifampin transport via TolC system | H+ [periplasm] + Rifampin [periplasm] + 8.05071 prot_pool [cytosol] → H+ [cytosol] + Rifampin [extracellular space] | several | - | (acrA and tolC and acrB) or (acrA and tolC and acrD) | -